# Ascorbate and aldarate metabolism - Acetobacter pasteurianus IFO 3283-32
KEGG pathway apz00053
Organism: Acetobacter pasteurianus IFO 3283-32 (Prokaryotes > Bacteria > Alphaproteobacteria > Acetobacter)
Projected from a reference pathway through KEGG orthologs, so not all of it need apply to this organism.
Class: Metabolism > Carbohydrate metabolism

UDP-GlcA/GalA biosynthesis, UDP-Glc => UDP-GlcA => UDP-GalA (module M00999, complete in this genome)
Step 1: UDP-glucose => UDP-glucuronate. UDP-glucose + H2O + 2 NAD+ <=> UDP-glucuronate + 2 NADH + 2 H+ (R00286, EC 1.1.1.22). Catalysed by UDPglucose 6-dehydrogenase: APA32_17690.
Step 2: UDP-glucuronate <=> UDP-D-galacturonate (R01385, EC 5.1.3.6). Catalysed by UDP-glucuronate 4-epimerase: APA32_24140.

Further reactions
- L-Gulonate <=> L-Gulono-1,4-lactone. L-Gulono-1,4-lactone + H2O <=> L-Gulonate (R02933, EC 3.1.1.17). Catalysed by gluconolactonase: APA32_06170.
- D-Glucuronolactone <=> D-Glucarate. D-Glucuronolactone + NAD+ + 2 H2O <=> D-Glucarate + NADH + H+ (R02957, EC 1.2.1.3). Catalysed by aldehyde dehydrogenase (NAD+): APA32_20430.
- 2,5-Dioxopentanoate <=> 2-Oxoglutarate. 2,5-Dioxopentanoate + NADP+ + H2O <=> 2-Oxoglutarate + NADPH + H+ (R00264, EC 1.2.1.3). Catalysed by aldehyde dehydrogenase (NAD+): APA32_20430.

Modules complete in this genome
- UDP-GlcA/GalA biosynthesis, UDP-Glc => UDP-GlcA => UDP-GalA (M00999)
